One subsystem of tarmodelcandida only guolv (hongzhonglu/AlphaGEM), a genome-scale metabolic model of an organism or community that the file does not name: 32 reactions and 21 genes.

reaction | equation | compartment | EC | gene rule | PMID
aspartate kinase | ATP + L-aspartate -> 4-phospho-L-aspartate + ADP | cytosol | 2.7.2.4 | A0A1D8PMB8 | 9315655
aspartate-semialdehyde dehydrogenase | 4-phospho-L-aspartate + H+ + NADPH -> L-aspartate 4-semialdehyde + NADP(+) + phosphate | cytosol | 1.2.1.11 | Q5ALM0 | 2570346
homoserine dehydrogenase (NADH) | H+ + L-aspartate 4-semialdehyde + NADH -> L-homoserine + NAD | cytosol | 1.1.1.3 | Q5AIA2 | 8500624, 11341914
homoserine kinase | ATP + L-homoserine -> ADP + H+ + O-phospho-L-homoserine | cytosol | 2.7.1.39 | Q92209 | 8973190
threonine synthase | H2O + O-phospho-L-homoserine -> L-threonine + phosphate | cytosol | 4.2.3.1 | A0A1D8PNG9 | 8082795
L-threonine deaminase | L-threonine -> 2-oxobutanoate + ammonium | cytosol | 4.3.1.17, 4.3.1.19 | A0A1D8PGA8 | 1628804
threonine aldolase | L-threonine -> acetaldehyde + L-glycine | cytosol | 4.1.2.48 | A0A1D8PSW2 | 9151955
glycine hydroxymethyltransferase | L-serine + THF <-> 5,10-methylenetetrahydrofolate + H2O + L-glycine | cytosol | 2.1.2.1 | O13426 | 8852837
homoserine dehydrogenase (NADP) | H+ + L-aspartate 4-semialdehyde + NADPH -> L-homoserine + NADP(+) | cytosol | 1.1.1.3 | Q5AIA2 | 8500624
L-allo-threonine dehydrogenase | L-allothreonine + NADP(+) <-> H+ + L-2-amino-3-oxobutanoate + NADPH | cytosol | 1.1.1.381 | Q5AML3 | 12535615
glycine C-acetyltransferase | CoA + L-2-amino-3-oxobutanoate -> acetyl-CoA + L-glycine | cytosol | - | - | 3086094
L-2-amino-3-oxobutanoate decarboxylation (spontaneous) | H+ + L-2-amino-3-oxobutanoate -> aminoacetone + CO2 | cytosol | - | - | -
Aminoacetone:oxygen oxidoreductase(deaminating)(flavin-containing) | aminoacetone + H2O + oxygen -> ammonium + hydrogen peroxide + methylglyoxal | cytosol | - | - | 3086094
L-serine dehydrogenase | L-serine + NADP(+) -> H+ + L-alpha-formylglycine + NADPH | cytosol | 1.1.1.381 | Q5AML3 | 12535615
glycine hydroxymethyltransferase | L-serine + THF <-> 5,10-methylenetetrahydrofolate + H2O + L-glycine | mitochondrion | 2.1.2.1 | A0A1D8PRB3 | 22672422, 8852837
glycine cleavage system | L-glycine + NAD + THF -> 5,10-methylenetetrahydrofolate + ammonium + CO2 + NADH | mitochondrion | 1.4.4.2, 1.8.1.4, 2.1.2.10 | Q5AKX1 and A0A1D8PPW9 and Q59RQ6 and A0A1D8PE97 | -
glycine-cleavage complex (lipoamide) | H+ + L-glycine + lipoamide -> CO2 + S(8)-aminomethyldihydrolipoamide | mitochondrion | 1.4.4.2, 1.8.1.4, 2.1.2.10 | Q5AKX1 and A0A1D8PPW9 and Q59RQ6 and A0A1D8PE97 | -
glycine-cleavage system (lipoamide) | S(8)-aminomethyldihydrolipoamide + THF -> 5,10-methylenetetrahydrofolate + ammonium + dihydrolipoamide | mitochondrion | 1.4.4.2, 1.8.1.4, 2.1.2.10 | Q5AKX1 and A0A1D8PPW9 and Q59RQ6 and A0A1D8PE97 | -
glycine-cleavage complex (lipoamide) | dihydrolipoamide + NAD -> H+ + lipoamide + NADH | mitochondrion | 1.2.4.2, 1.4.4.2, 1.8.1.4, 2.1.2.10, 2.3.1.61 | (Q5AKX1 and A0A1D8PPW9 and Q59RQ6 and A0A1D8PE97) or (A0A1D8PTH3 and Q59RQ6 and A0A1D8PJ26) | -
glycine-cleavage complex (lipoylprotein) | L-glycine + lipoylprotein -> CO2 + S(8)-aminomethyldihydrolipoylprotein | mitochondrion | 1.4.4.2, 1.8.1.4, 2.1.2.10 | Q5AKX1 and A0A1D8PPW9 and Q59RQ6 and A0A1D8PE97 | -
glycine-cleavage complex (lipoylprotein) | H+ + S(8)-aminomethyldihydrolipoylprotein + THF -> 5,10-methylenetetrahydrofolate + ammonium + dihydrolipoylprotein | mitochondrion | 1.4.4.2, 1.8.1.4, 2.1.2.10 | Q5AKX1 and A0A1D8PPW9 and Q59RQ6 and A0A1D8PE97 | -
glycine-cleavage complex (lipoylprotein) | dihydrolipoylprotein + NAD -> H+ + lipoylprotein + NADH | mitochondrion | 1.4.4.2, 1.8.1.4, 2.1.2.10 | Q5AKX1 and A0A1D8PPW9 and Q59RQ6 and A0A1D8PE97 | -
L-allo-threonine aldolase | L-allothreonine -> acetaldehyde + L-glycine | cytosol | 4.1.2.48 | A0A1D8PSW2 | 9151955
L-threonine deaminase | L-threonine -> 2-oxobutanoate + ammonium | mitochondrion | 4.3.1.19 | Q59P56 | 3289762
phosphoglycerate dehydrogenase | 3-phosphonato-D-glycerate(3-) + NAD -> 3-phospho-hydroxypyruvate + H+ + NADH | cytosol | 1.1.1.399, 1.1.1.95 | Q5A3K7 | 12525494
phosphoserine transaminase | 3-phospho-hydroxypyruvate + L-glutamate -> 2-oxoglutarate + 3-phospho-serine | cytosol | 2.6.1.52 | Q59P52 | 8017107
phosphoglycerate dehydrogenase | NAD + 2-hydroxyglutarate <-> 2-oxoglutarate + H+ + NADH | cytosol | 1.1.1.95 | Q5A3K7 | -
phosphoserine phosphatase (L-serine) | 3-phospho-serine + H2O -> L-serine + phosphate | cytosol | 3.1.3.3 | Q5A0H3 | 1326413
cystathionine beta-synthase | L-homocysteine + L-serine -> H2O + L-cystathionine | cytosol | 4.2.1.22 | Q59T95 | 10766767
L-serine deaminase | L-serine -> ammonium + pyruvate | cytosol | 4.3.1.17, 4.3.1.19 | A0A1D8PGA8 | 2194168
acid phosphatase / phosphotransferase | H2O + O-phospho-L-threonine -> L-threonine + phosphate | cytosol | 3.1.3.- | - | -
D-O-Phosphoserine phosphohydrolase | H2O + O-phosphonatooxy-D-serine(2-) <-> phosphate + D-Serine | cytosol | 3.1.3.3 | - | -

Subsystem: Glycine, serine and threonine metabolism